A KEGG organism pathway
Organism: Trichoderma reesei QM6a (Eukaryotes > Fungi > Ascomycetes > Sordariomycetes)
Derived from the reference map by orthology, which does not show that the pathway is active here.

## Reaction sequence 1
(1) Pimeloyl-[acyl-carrier protein] => 8-Amino-7-oxononanoate. Pimeloyl-[acyl-carrier protein] + L-Alanine <=> 8-Amino-7-oxononanoate + Acyl-carrier protein + CO2 (R10124, EC 2.3.1.47). Catalysed by 8-amino-7-oxononanoate synthase: TRIREDRAFT_79782.
(2) New starting compound: Pimeloyl-CoA => 8-Amino-7-oxononanoate. Pimeloyl-CoA + L-Alanine <=> 8-Amino-7-oxononanoate + CoA + CO2 (R03210, EC 2.3.1.47). Catalysed by 8-amino-7-oxononanoate synthase: TRIREDRAFT_79782.
(3) 8-Amino-7-oxononanoate => 7,8-Diaminononanoate. S-Adenosyl-L-methionine + 8-Amino-7-oxononanoate <=> S-Adenosyl-4-methylthio-2-oxobutanoate + 7,8-Diaminononanoate (R03231, EC 2.6.1.62). Catalysed by bifunctional dethiobiotin synthetase / spermidine---8-amino-7-oxononanoate transaminase: TRIREDRAFT_65198.
(4) 7,8-Diaminononanoate => Dethiobiotin. ATP + 7,8-Diaminononanoate + CO2 <=> ADP + Orthophosphate + Dethiobiotin (R03182, EC 6.3.3.3). Catalysed by bifunctional dethiobiotin synthetase / spermidine---8-amino-7-oxononanoate transaminase: TRIREDRAFT_65198.
(5) Dethiobiotin => Biotin. Dethiobiotin + Sulfur donor + 2 S-Adenosyl-L-methionine + 2 e- + 2 H+ <=> Biotin + 2 L-Methionine + 2 5'-Deoxyadenosine (R01078, EC 2.8.1.6). Catalysed by biotin synthase: TRIREDRAFT_4767.

## Further reactions
Malonyl-[acp] methyl ester => 3-Ketoglutaryl-[acp] methyl ester. Malonyl-[acp] methyl ester + Malonyl-[acyl-carrier protein] <=> 3-Ketoglutaryl-[acp] methyl ester + CO2 + Acyl-carrier protein (R10115, EC 2.3.1.179). Catalysed by 3-oxoacyl-[acyl-carrier-protein] synthase II: TRIREDRAFT_120712.
3-Ketoglutaryl-[acp] methyl ester => 3-Hydroxyglutaryl-[acp] methyl ester. 3-Ketoglutaryl-[acp] methyl ester + NADPH + H+ <=> 3-Hydroxyglutaryl-[acp] methyl ester + NADP+ (R10116, EC 1.1.1.100). Catalysed by 3-oxoacyl-[acyl-carrier protein] reductase: TRIREDRAFT_54550, TRIREDRAFT_61690, TRIREDRAFT_75230.
Glutaryl-[acp] methyl ester => 3-Ketopimeloyl-[acp] methyl ester. Glutaryl-[acp] methyl ester + Malonyl-[acyl-carrier protein] <=> 3-Ketopimeloyl-[acp] methyl ester + CO2 + Acyl-carrier protein (R10119, EC 2.3.1.179). Catalysed by 3-oxoacyl-[acyl-carrier-protein] synthase II: TRIREDRAFT_120712.
3-Ketopimeloyl-[acp] methyl ester => 3-Hydroxypimeloyl-[acp] methyl ester. 3-Ketopimeloyl-[acp] methyl ester + NADPH + H+ <=> 3-Hydroxypimeloyl-[acp] methyl ester + NADP+ (R10120, EC 1.1.1.100). Catalysed by 3-oxoacyl-[acyl-carrier protein] reductase: TRIREDRAFT_54550, TRIREDRAFT_61690, TRIREDRAFT_75230.
8-Amino-7-(carboxyamino)nonanoate => Dethiobiotin. 8-Amino-7-(carboxyamino)nonanoate + ATP <=> Dethiobiotin + ADP + Orthophosphate (R12934, EC 6.3.3.3). Catalysed by bifunctional dethiobiotin synthetase / spermidine---8-amino-7-oxononanoate transaminase: TRIREDRAFT_65198.
8-Amino-7-oxononanoate => 7,8-Diaminononanoate. Spermidine + 8-Amino-7-oxononanoate <=> N-(3-Aminopropyl)-4-aminobutanal + 7,8-Diaminononanoate (R13517, EC 2.6.1.127). Catalysed by bifunctional dethiobiotin synthetase / spermidine---8-amino-7-oxononanoate transaminase: TRIREDRAFT_65198.
Biotin => Biotinyl-5'-AMP. ATP + Biotin <=> Diphosphate + Biotinyl-5'-AMP (R01074, EC 6.3.4.10, 6.3.4.11, 6.3.4.15, 6.3.4.9). Catalysed by biotin---protein ligase: TRIREDRAFT_77714.
Biotinyl-5'-AMP => Holo-[carboxylase]. Biotinyl-5'-AMP + Apo-[carboxylase] <=> AMP + Holo-[carboxylase] (R05145, EC 6.3.4.10, 6.3.4.11, 6.3.4.15, 6.3.4.9). Catalysed by biotin---protein ligase: TRIREDRAFT_77714.

The pathway described above: Biotin metabolism - Trichoderma reesei QM6a
KEGG pathway tre00780
Class: Metabolism > Metabolism of cofactors and vitamins

Biotin (vitamin H or vitamin B7) is the essential cofactor of biotin-dependent carboxylases, such as pyruvate carboxylase and acetyl-CoA carboxylase. Mammals cannot synthesize biotin, while in bacteria, fungi, and plants it is synthesized from pimelate thioester through different pathways. In E. coli and many organisms, pimelate thioester is derived from malonyl-ACP. The pathway starts with the methylation to malonyl-ACP methyl ester, followed by the fatty acid chain elongation cycle to form pimeloyl-ACP methyl ester, which is then demethylated to form pimeloyl-ACP. Pimeloyl-ACP is converted to biotin through the final four steps in the biotin bicyclic ring assembly, which are conserved among biotin-producing organisms. In B. subtilis, biotin is derived from pimeloyl-ACP formed by oxidative cleavage of long-chain acyl-ACPs. Some bacteria synthesize biotin from pimeloyl-CoA derived from pimelate. Biotin is covalently attached to biotin-dependent carboxylase by biotin protein ligase, also known as holocarboxylase synthase in mammals, to form an active holocarboxylase. After degradation of the biotinylated carboxylase into biocytin, it is further degraded by biotinidase to release free biotin, which is recycled in holocarboxylase synthesis. Biotin is catabolized by beta-oxidation of the valeric acid side chain or oxidation of sulfur in the heterocyclic ring.

## Modules complete in this genome
Biotin biosynthesis, pimeloyl-ACP/CoA => biotin (M00123)
